Alternate Carbon source in an organism or community that the file does not name
Subsystem of SRR9220403.asm1 (Gibbons-Lab/2021_microbiome_course_data), a genome-scale metabolic model of an organism or community that the file does not name. It holds 3 reactions and 4 genes.
The model file names no subsystems; reactions are grouped by the subsystem or pathway that their identifiers have in BiGG, VMH, KEGG or MetaCyc, so a group may be only a fragment of its pathway.

1. D Galactosamine transport via PEPPyr  periplasm
   D Galactosamine C6H13NO5 [periplasm] + Phosphoenolpyruvate [cytosol] → D Galactosamine 6 phosphate C6H14NO8P [cytosol] + Pyruvate [cytosol]
   Genes: k141_243_77 and k141_243_78 and k141_680_38

2. N Acetyl D Galactosamine 6 phosphate isomerase, EC 5.3.1.-
   D Galactosamine 6 phosphate C6H14NO8P + H2O → Ammonium + D-Tagatose 6-phosphate  (cytosol)
   Genes: k141_243_76

3. Raffinose hydrolase, EC 3.2.1.26
   H2O + Raffinose → D-Fructose + Melibiose  (periplasm)

Genes: k141_243_76, k141_243_77, k141_243_78, k141_680_38